One subsystem of iJL208 with inactive CHTNDAe (jclachance/iJL208), a genome-scale metabolic model of an organism or community that the file does not name: 12 reactions and 15 genes.

- ATP + Dihydroxyacetone -> ADP + Dihydroxyacetone phosphate + H+ in the cytosol. dihydroxyacetone kinase (EC 2.7.1.29), encoded by Mfl229. Closed in the default model.
- D-Fructose 1,6-bisphosphate <-> Dihydroxyacetone phosphate + Glyceraldehyde 3-phosphate in the cytosol. fructose-bisphosphate aldolase (EC 4.1.2.13), encoded by Mfl644.
- Dihydroxyacetone phosphate <-> Glyceraldehyde 3-phosphate in the cytosol. triose-phosphate isomerase (EC 5.3.1.1), encoded by tpiA [Mfl504].
- Glyceraldehyde 3-phosphate + NAD+ + Phosphate <-> 3-Phospho-D-glyceroyl phosphate + H+ + NADH in the cytosol. glyceraldehyde-3-phosphate dehydrogenase (EC 1.2.1.12, 1.2.1.59), encoded by Mfl578.
- 3-Phospho-D-glycerate + ATP <-> 3-Phospho-D-glyceroyl phosphate + ADP in the cytosol. phosphoglycerate kinase (EC 2.7.2.3), encoded by pgk [Mfl577].
- Glyceraldehyde 3-phosphate + H2O + NADP+ <-> 3-Phospho-D-glycerate + 2 H+ + NADPH in the cytosol. glyceraldehyde-3-phosphate dehydrogenase (NADP), encoded by putA [Mfl259].
- D-Glycerate 2-phosphate <-> 3-Phospho-D-glycerate in the cytosol. phosphoglycerate mutase (EC 5.4.2.1, 5.4.2.11, 5.4.2.12), encoded by Mfl502.
- D-Glycerate 2-phosphate <-> H2O + Phosphoenolpyruvate in the cytosol. enolase (EC 4.2.1.11), encoded by eno [Mfl468].
- ATP + D-Glucose -> ADP + D-Glucose 6-phosphate + H+ in the cytosol. hexokinase (D-glucose:ATP) (EC 2.7.1.1, 2.7.1.2), encoded by Mfl497.
- D-Glucose 6-phosphate <-> D-Fructose 6-phosphate in the cytosol. glucose-6-phosphate isomerase (EC 5.3.1.9), encoded by pgi [Mfl254].
- ATP + D-Fructose 6-phosphate -> ADP + D-Fructose 1,6-bisphosphate + H+ in the cytosol. phosphofructokinase (EC 2.7.1.11), encoded by pfkA [Mfl174].
- CoA + NAD+ + Pyruvate -> Acetyl-CoA + CO2 + NADH in the cytosol. pyruvate dehydrogenase (EC 1.2.1, 1.2.1.51, 1.2.4.1), encoded by Mfl041 and Mfl042 and (Mfl039 and Mfl040).

Genes: Mfl229, eno, Mfl644, Mfl578, putA, Mfl497, Mfl041, Mfl042, Mfl039, Mfl040, pfkA, pgi, pgk, Mfl502, tpiA

Subsystem: Glycolysis/Gluconeogenesis